A KEGG organism pathway
Organism: Mesorhizobium jarvisii (Prokaryotes > Bacteria > Alphaproteobacteria > Mesorhizobium)
The steps and any description are KEGG's general ones. This genome's genes are matched to them by orthology.

Reaction sequence 1
(1) Sulfate => Adenylyl sulfate. ATP + Sulfate <=> Diphosphate + Adenylyl sulfate (R00529, EC 2.7.7.4). Catalysed by bifunctional enzyme CysN/CysC: cysN (EB229_28400); sulfate adenylyltransferase subunit 2: cysD (EB229_28405).
(2) Adenylyl sulfate => 3'-Phosphoadenylyl sulfate. ATP + Adenylyl sulfate <=> ADP + 3'-Phosphoadenylyl sulfate (R00509, EC 2.7.1.25). Catalysed by bifunctional enzyme CysN/CysC: cysN.
(3) 3'-Phosphoadenylyl sulfate => Sulfite. Thioredoxin + 3'-Phosphoadenylyl sulfate <=> Thioredoxin disulfide + Sulfite + Adenosine 3',5'-bisphosphate (R02021, EC 1.8.4.8). Catalysed by phosphoadenosine phosphosulfate reductase: EB229_09105.
(4) Sulfite => Hydrogen sulfide. Hydrogen sulfide + 3 NADP+ + 3 H2O <=> Sulfite + 3 NADPH + 3 H+ (R00858, EC 1.8.1.2). Catalysed by sulfite reductase (NADPH) hemoprotein beta-component: EB229_09100.

Further reactions
* Hydrogen sulfide => L-Cysteine. O-Acetyl-L-serine + Hydrogen sulfide <=> L-Cysteine + Acetate (R00897, EC 2.5.1.47). Catalysed by cysteine synthase: EB229_03750, cysK (EB229_03940), EB229_23450.
* Links S,S-Dimethyl-beta-propiothetin and Acrylic acid + Dimethyl sulfide. S,S-Dimethyl-beta-propiothetin <=> Dimethyl sulfide + Acrylic acid (R02574, EC 4.4.1.3). Catalysed by dimethylpropiothetin dethiomethylase: EB229_20100.

This pathway is Sulfur cycle - Mesorhizobium jarvisii.
KEGG pathway mjr01320
Class: Pathway map

Modules complete in this genome
* Cysteine biosynthesis, serine => cysteine (M00021)
